AGORA2 Salmonella enterica subsp enterica serovar Newport str CVM 22513: Urea cycle
Organism: Salmonella enterica subsp enterica serovar Newport str CVM 22513
8 reactions and 21 genes.

1. N-acetylglutamate synthase (ACGS), EC 2.3.1.1
   Acetyl-CoA + L-glutamate => N-acetyl-L-glutamate(2-) + CoA + H+  (cytosol)
   Genes: 796732.3.595_1.peg

2. Acetylornithine deacetylase, reversible (ACODAr), EC 3.5.1.14, 3.5.1.16
   N(2)-acetyl-L-ornithine + H2O <=> Acetate + Ornithine  (cytosol)
   Genes: 796732.3.103_14.peg or 796732.3.1094.peg or 796732.3.3344_10.peg

3. Glycine Amidinotransferase, Cytosolic (GLYAMDTRc), EC 2.1.4.1
   L-arginine + Glycine <=> guanidinoacetic acid + Ornithine  (cytosol)
   Genes: WP_001072436.1 or WP_000130175.1 or SEEN513_RS16985 or SEEN513_RS03530 or SEEN513_RS19590

4. ornithine carbamoyltransferase (OCBT), EC 2.1.3.3
   Carbamoyl phosphate + Ornithine <=> L-citrulline + H+ + phosphate  (cytosol)
   Genes: 796732.3.2107_21.peg or 796732.3.2113_21.peg

5. Ornithine Decarboxylase (ORNDC), EC 4.1.1.17
   H+ + Ornithine => CO2 + Putrescine  (cytosol)
   Genes: (SEEN513_RS25075 or WP_000839726.1 or SEEN513_RS13280) or (SEEN513_RS04130 or WP_000270043.1 or WP_000056587.1 or WP_000132306.1 or SEEN513_RS00835)

6. Spermidine Synthase (SPMS), EC 2.5.1.16
   S-Adenosylmethioninamine + Putrescine => 5-Methylthioadenosine + H+ + Spermidine  (cytosol)
   Genes: SEEN513_RS16115

7. N-acetyl-g-glutamyl-phosphate reductase (AGPR), EC 1.2.1.38
   2-acetamido-5-oxopentanoate + NADP+ + phosphate <=> N-acetyl-L-gamma-glutamyl phosphate(3-) + H+ + NADPH  (cytosol)
   Genes: 796732.3.1774.peg

8. L-Glutamate 5-Semialdehyde Dehydratase (Spontaneous) (G5SADs)
   L-Glutamate 5-semialdehyde => 1-Pyrroline-5-carboxylate + H2O + H+  (cytosol)